# Biosynthesis of secondary metabolites - Burkholderia lata (part 3 of 3)
KEGG pathway bur01110
Organism: Burkholderia lata (Prokaryotes > Bacteria > Betaproteobacteria > Burkholderia)
Genes are placed on KEGG's reference pathway by orthology. The organism may not use every step.

Further reactions:
- Phosphatidyl-N-dimethylethanolamine <=> Phosphatidylcholine. S-Adenosyl-L-methionine + Phosphatidyl-N-dimethylethanolamine <=> S-Adenosyl-L-homocysteine + Phosphatidylcholine (R01320, EC 2.1.1.71). Catalysed by phosphatidylethanolamine/phosphatidyl-N-methylethanolamine N-methyltransferase: Bcep18194_A4878, Bcep18194_B2854.
- ADP <=> ATP. ATP + NDP <=> ADP + Nucleoside triphosphate (R00331, EC 2.7.4.6). Catalysed by nucleoside-diphosphate kinase: Bcep18194_A5116.
- L-Glutamate 5-semialdehyde <=> L-Glutamyl 5-phosphate. L-Glutamate 5-semialdehyde + Orthophosphate + NADP+ <=> L-Glutamyl 5-phosphate + NADPH + H+ (R03313, EC 1.2.1.41). Catalysed by glutamate-5-semialdehyde dehydrogenase: Bcep18194_A3743.
- N-Acetyl-L-glutamate 5-semialdehyde <=> N-Acetyl-L-glutamate 5-phosphate. N-Acetyl-L-glutamate 5-semialdehyde + Orthophosphate + NADP+ <=> N-Acetyl-L-glutamate 5-phosphate + NADPH + H+ (R03443, EC 1.2.1.38). Catalysed by N-acetyl-gamma-glutamyl-phosphate reductase: Bcep18194_A3413, Bcep18194_B3171.
- L-Ornithine <=> Putrescine. L-Ornithine <=> Putrescine + CO2 (R00670, EC 4.1.1.17). Catalysed by ornithine decarboxylase: Bcep18194_B2075.
- S-Adenosylmethioninamine + Putrescine <=> Spermidine. S-Adenosylmethioninamine + Putrescine <=> 5'-Methylthioadenosine + Spermidine (R01920, EC 2.5.1.16). Catalysed by spermidine synthase: Bcep18194_A3721, Bcep18194_B0816, Bcep18194_C7063.
- L-Ornithine <=> L-Proline. L-Ornithine <=> L-Proline + Ammonia (R00671, EC 4.3.1.12). Catalysed by ornithine cyclodeaminase: Bcep18194_B2542, Bcep18194_B2946.
- sn-Glycerol 3-phosphate <=> Glycerone phosphate. sn-Glycerol 3-phosphate + NAD+ <=> Glycerone phosphate + NADH + H+ (R00842, EC 1.1.1.94). Catalysed by glycerol-3-phosphate dehydrogenase (NAD(P)+): Bcep18194_A6182.
- sn-Glycerol 3-phosphate <=> Glycerone phosphate. sn-Glycerol 3-phosphate + NADP+ <=> Glycerone phosphate + NADPH + H+ (R00844, EC 1.1.1.94). Catalysed by glycerol-3-phosphate dehydrogenase (NAD(P)+): Bcep18194_A6182.
- sn-Glycerol 3-phosphate <=> Glycerone phosphate. sn-Glycerol 3-phosphate + FAD <=> Glycerone phosphate + FADH2 (R00848, EC 1.1.5.3). Catalysed by glycerol-3-phosphate dehydrogenase: Bcep18194_A6005, Bcep18194_B2081; glycerol-3-phosphate dehydrogenase subunit C: Bcep18194_B2280.
- sn-Glycerol 3-phosphate <=> 1-Acyl-sn-glycerol 3-phosphate. Acyl phosphate + sn-Glycerol 3-phosphate <=> 1-Acyl-sn-glycerol 3-phosphate + Orthophosphate (R12241, EC 2.3.1.275). Catalysed by acyl phosphate:glycerol-3-phosphate acyltransferase: Bcep18194_A5888.
- D-Ribulose 5-phosphate <=> D-Xylulose 5-phosphate (R01529, EC 5.1.3.1). Catalysed by ribulose-phosphate 3-epimerase: Bcep18194_A3623.
- 2-Polyprenyl-6-methoxyphenol <=> 2-Polyprenyl-6-methoxy-1,4-benzoquinone. 2-Polyprenyl-6-methoxyphenol + Oxygen <=> 2-Polyprenyl-6-methoxy-1,4-benzoquinone + H2O (R08773, EC 1.14.13.-). Catalysed by 2-octaprenyl-6-methoxyphenol hydroxylase: Bcep18194_A3780.
- 2-Polyprenyl-6-methoxy-1,4-benzoquinone <=> 2-Polyprenyl-3-methyl-6-methoxy-1,4-benzoquinone. 2-Polyprenyl-6-methoxy-1,4-benzoquinone + S-Adenosyl-L-methionine <=> 2-Polyprenyl-3-methyl-6-methoxy-1,4-benzoquinone + S-Adenosyl-L-homocysteine (R08774). Catalysed by demethylmenaquinone methyltransferase / 2-methoxy-6-polyprenyl-1,4-benzoquinol methylase: Bcep18194_A6059.
- 2-Polyprenyl-3-methyl-6-methoxy-1,4-benzoquinone <=> 2-Polyprenyl-3-methyl-5-hydroxy-6-methoxy-1,4-benzoquinone. 2-Polyprenyl-3-methyl-6-methoxy-1,4-benzoquinone + Reduced acceptor + Oxygen <=> 2-Polyprenyl-3-methyl-5-hydroxy-6-methoxy-1,4-benzoquinone + Acceptor + H2O (R08775, EC 1.14.13.-). Catalysed by 3-demethoxyubiquinol 3-hydroxylase: Bcep18194_A3635.
- D-Fructose 1,6-bisphosphate <=> Glycerone phosphate + D-Glyceraldehyde 3-phosphate (R01068, EC 4.1.2.13). Catalysed by fructose-bisphosphate aldolase, class I: Bcep18194_B0565; fructose-bisphosphate aldolase, class II: Bcep18194_A5957.
- D-Glyceraldehyde 3-phosphate <=> Glycerone phosphate (R01015, EC 5.3.1.1). Catalysed by triosephosphate isomerase (TIM): Bcep18194_A5579.
- D-Glyceraldehyde 3-phosphate <=> 3-Phospho-D-glyceroyl phosphate. D-Glyceraldehyde 3-phosphate + Orthophosphate + NAD+ <=> 3-Phospho-D-glyceroyl phosphate + NADH + H+ (R01061, EC 1.2.1.12). Catalysed by glyceraldehyde 3-phosphate dehydrogenase (phosphorylating): Bcep18194_A3723.
- D-Glyceraldehyde 3-phosphate + D-Fructose 6-phosphate <=> D-Erythrose 4-phosphate + D-Xylulose 5-phosphate. D-Fructose 6-phosphate + D-Glyceraldehyde 3-phosphate <=> D-Erythrose 4-phosphate + D-Xylulose 5-phosphate (R01067, EC 2.2.1.1). Catalysed by transketolase: Bcep18194_A3722.
- D-Glyceraldehyde 3-phosphate + Sedoheptulose 7-phosphate <=> D-Xylulose 5-phosphate + D-Ribose 5-phosphate. Sedoheptulose 7-phosphate + D-Glyceraldehyde 3-phosphate <=> D-Ribose 5-phosphate + D-Xylulose 5-phosphate (R01641, EC 2.2.1.1). Catalysed by transketolase: Bcep18194_A3722.
- D-Ribose 5-phosphate <=> 5-Phospho-alpha-D-ribose 1-diphosphate. ATP + D-Ribose 5-phosphate <=> AMP + 5-Phospho-alpha-D-ribose 1-diphosphate (R01049, EC 2.7.6.1). Catalysed by ribose-phosphate pyrophosphokinase: Bcep18194_A6132.
- D-Ribose 5-phosphate <=> D-Ribulose 5-phosphate (R01056, EC 5.3.1.6). Catalysed by ribose 5-phosphate isomerase A: Bcep18194_A4691.
- D-Glyceraldehyde 3-phosphate + Sedoheptulose 7-phosphate <=> D-Erythrose 4-phosphate + D-Fructose 6-phosphate. Sedoheptulose 7-phosphate + D-Glyceraldehyde 3-phosphate <=> D-Erythrose 4-phosphate + D-Fructose 6-phosphate (R08575, EC 2.2.1.2). Catalysed by transaldolase: Bcep18194_A5677.
- D-Fructose 6-phosphate <=> D-Fructose 1,6-bisphosphate. D-Fructose 1,6-bisphosphate + H2O <=> D-Fructose 6-phosphate + Orthophosphate (R00762, EC 3.1.3.11). Catalysed by fructose-1,6-bisphosphatase I: Bcep18194_A4125.
- L-2-Aminoadipate <=> 2-Oxoadipate. L-2-Aminoadipate + 2-Oxoglutarate <=> 2-Oxoadipate + L-Glutamate (R01939, EC 2.6.1.39). Catalysed by 2-aminoadipate transaminase: Bcep18194_A5690, Bcep18194_B2654.
- 2-Oxoadipate <=> Glutaryl-CoA. 2-Oxoadipate + CoA + NAD+ <=> Glutaryl-CoA + CO2 + NADH + H+ (R01933, EC 1.2.1.-). Catalysed by dihydrolipoyl dehydrogenase: Bcep18194_A4363, Bcep18194_A4651, Bcep18194_A5441; 2-oxoglutarate dehydrogenase E2 component (dihydrolipoamide succinyltransferase): Bcep18194_A4650.
- Glutaryl-CoA <=> Crotonoyl-CoA. Glutaryl-CoA + Electron-transferring flavoprotein <=> Crotonoyl-CoA + Reduced electron-transferring flavoprotein + CO2 (R02488, EC 1.3.8.6). Catalysed by glutaryl-CoA dehydrogenase: Bcep18194_A3906, Bcep18194_B1396.
- Indole <=> L-Tryptophan. L-Serine + Indole <=> L-Tryptophan + H2O (R00674, EC 4.2.1.20). Catalysed by tryptophan synthase alpha chain: Bcep18194_B2123; tryptophan synthase beta chain: Bcep18194_B2125.
- S-Adenosyl-L-methionine <=> S-Adenosylmethioninamine. S-Adenosyl-L-methionine + H+ <=> S-Adenosylmethioninamine + CO2 (R00178, EC 4.1.1.50). Catalysed by S-adenosylmethionine decarboxylase: Bcep18194_B0820.
- Urea <=> Urea-1-carboxylate. ATP + Urea + HCO3- <=> ADP + Orthophosphate + Urea-1-carboxylate (R00774, EC 6.3.4.6). Catalysed by urea/guanidine carboxylase: Bcep18194_A6283.
- L-Arginine <=> Agmatine. L-Arginine <=> Agmatine + CO2 (R00566, EC 4.1.1.19). Catalysed by arginine decarboxylase: Bcep18194_A5763, Bcep18194_B0779, Bcep18194_B2074.
- Agmatine <=> Putrescine. Agmatine + H2O <=> Putrescine + Urea (R01157, EC 3.5.3.11). Catalysed by agmatinase: Bcep18194_A4379, Bcep18194_B1147.
- Agmatine <=> N-Carbamoylputrescine. Agmatine + H2O <=> N-Carbamoylputrescine + Ammonia (R01416, EC 3.5.3.12). Catalysed by agmatine deiminase: Bcep18194_A4756, Bcep18194_A4759, Bcep18194_A4760.
- Prephenate <=> 3-(4-Hydroxyphenyl)pyruvate. Prephenate + NAD+ <=> 3-(4-Hydroxyphenyl)pyruvate + CO2 + NADH + H+ (R01728, EC 1.3.1.12). Catalysed by prephenate dehydrogenase: Bcep18194_A4157.
- Isocitrate <=> Oxalosuccinate. Isocitrate + NADP+ <=> Oxalosuccinate + NADPH + H+ (R01899, EC 1.1.1.42). Catalysed by isocitrate dehydrogenase: Bcep18194_A5855, Bcep18194_A5856.
- Oxalosuccinate <=> 2-Oxoglutarate. Oxalosuccinate <=> 2-Oxoglutarate + CO2 (R00268, EC 1.1.1.42). Catalysed by isocitrate dehydrogenase: Bcep18194_A5855, Bcep18194_A5856.
- (S)-Malate <=> Oxaloacetate. (S)-Malate + Quinone <=> Oxaloacetate + Hydroquinone (R00361, EC 1.1.5.4). Catalysed by malate dehydrogenase (quinone): Bcep18194_B2950.
- (S)-Malate <=> Fumarate. (S)-Malate <=> Fumarate + H2O (R01082, EC 4.2.1.2). Catalysed by fumarate hydratase, class I: Bcep18194_A5523; fumarate hydratase, class II: Bcep18194_A4203.
- D-Glucose 1-phosphate <=> alpha-D-Glucose 6-phosphate (R00959, EC 5.4.2.2). Catalysed by phosphomannomutase / phosphoglucomutase: Bcep18194_A3990.
- alpha-D-Glucose 6-phosphate <=> beta-D-Glucose 6-phosphate (R02739, EC 5.3.1.9). Catalysed by glucose-6-phosphate isomerase: Bcep18194_A5218.
- beta-D-Glucose 6-phosphate <=> D-Glucono-1,5-lactone 6-phosphate. beta-D-Glucose 6-phosphate + NADP+ <=> D-Glucono-1,5-lactone 6-phosphate + NADPH + H+ (R02736, EC 1.1.1.363, 1.1.1.49). Catalysed by glucose-6-phosphate 1-dehydrogenase: Bcep18194_A4070, Bcep18194_B0242.
- D-Glucono-1,5-lactone 6-phosphate <=> 6-Phospho-D-gluconate. D-Glucono-1,5-lactone 6-phosphate + H2O <=> 6-Phospho-D-gluconate (R02035, EC 3.1.1.31). Catalysed by 6-phosphogluconolactonase: Bcep18194_A4069; 6-phosphogluconolactonase: Bcep18194_A5499, Bcep18194_A5664.
- 6-Phospho-D-gluconate <=> D-Ribulose 5-phosphate. 6-Phospho-D-gluconate + NADP+ <=> D-Ribulose 5-phosphate + CO2 + NADPH + H+ (R01528, EC 1.1.1.44). Catalysed by 6-phosphogluconate dehydrogenase: Bcep18194_B2181.
- 6-Phospho-D-gluconate <=> D-Ribulose 5-phosphate. 6-Phospho-D-gluconate + NAD+ <=> D-Ribulose 5-phosphate + CO2 + NADH + H+ (R10221, EC 1.1.1.343). Catalysed by 6-phosphogluconate dehydrogenase: Bcep18194_B2181.
- beta-D-Glucose 6-phosphate <=> D-Glucono-1,5-lactone 6-phosphate. beta-D-Glucose 6-phosphate + NAD+ <=> D-Glucono-1,5-lactone 6-phosphate + NADH + H+ (R10907, EC 1.1.1.363). Catalysed by glucose-6-phosphate 1-dehydrogenase: Bcep18194_A4070, Bcep18194_B0242.
- alpha-D-Glucose 6-phosphate <=> beta-D-Fructose 6-phosphate (R02740, EC 5.3.1.9). Catalysed by glucose-6-phosphate isomerase: Bcep18194_A5218.
- alpha-D-Glucose 6-phosphate <=> D-Fructose 6-phosphate (R13199, EC 5.3.1.9). Catalysed by glucose-6-phosphate isomerase: Bcep18194_A5218.
- D-Glucose 1-phosphate <=> D-Glucose 6-phosphate (R08639, EC 5.4.2.2). Catalysed by phosphomannomutase / phosphoglucomutase: Bcep18194_A3990.
- D-Glucose 6-phosphate <=> D-Glucose. ATP + D-Glucose <=> ADP + D-Glucose 6-phosphate (R00299, EC 2.7.1.2). Catalysed by glucokinase: Bcep18194_A4068.
- D-Glucose <=> D-Glucono-1,5-lactone. D-Glucose + Quinone <=> D-Glucono-1,5-lactone + Hydroquinone (R00305, EC 1.1.5.9). Catalysed by glucose dehydrogenase: Bcep18194_B1293, Bcep18194_C6549.
- D-Gluconic acid <=> 6-Phospho-D-gluconate. ATP + D-Gluconic acid <=> ADP + 6-Phospho-D-gluconate (R01737, EC 2.7.1.12). Catalysed by gluconokinase: Bcep18194_A3749.
- D-Glucose 6-phosphate <=> D-Fructose 6-phosphate (R00771, EC 5.3.1.9). Catalysed by glucose-6-phosphate isomerase: Bcep18194_A5218.
- 1D-myo-Inositol 3-phosphate <=> myo-Inositol. 1D-myo-Inositol 3-phosphate + H2O <=> myo-Inositol + Orthophosphate (R01187, EC 3.1.3.25). Catalysed by myo-inositol-1(or 4)-monophosphatase: Bcep18194_A5391.
- myo-Inositol <=> 2,4,6/3,5-Pentahydroxycyclohexanone. myo-Inositol + NAD+ <=> 2,4,6/3,5-Pentahydroxycyclohexanone + NADH + H+ (R01183, EC 1.1.1.18). Catalysed by myo-inositol 2-dehydrogenase / D-chiro-inositol 1-dehydrogenase: Bcep18194_A4572, Bcep18194_A6014.
- Starch <=> D-Glucose 1-phosphate. Starch + Orthophosphate <=> Amylose + D-Glucose 1-phosphate (R02111, EC 2.4.1.1). Catalysed by 4-alpha-glucanotransferase: Bcep18194_C7029.
- Starch <=> Maltose + Dextrin. Starch <=> Dextrin + Maltose (R02112, EC 3.2.1.1). Catalysed by maltose alpha-D-glucosyltransferase / alpha-amylase: Bcep18194_C7033.
- Maltodextrin <=> Maltose. Maltodextrin + H2O <=> Maltose (R11262, EC 3.2.1.1). Catalysed by maltose alpha-D-glucosyltransferase / alpha-amylase: Bcep18194_C7033.
- alpha,alpha-Trehalose <=> D-Glucose. alpha,alpha-Trehalose + H2O <=> 2 D-Glucose (R00010, EC 3.2.1.28). Catalysed by alpha,alpha-trehalase: Bcep18194_B0851.
- L-Homoserine <=> O-Succinyl-L-homoserine. Succinyl-CoA + L-Homoserine <=> CoA + O-Succinyl-L-homoserine (R01777, EC 2.3.1.46). Catalysed by homoserine O-acetyltransferase/O-succinyltransferase: Bcep18194_A6450.
- Succinate <=> Succinyl-CoA. ATP + Succinate + CoA <=> ADP + Orthophosphate + Succinyl-CoA (R00405, EC 6.2.1.5). Catalysed by succinyl-CoA synthetase alpha subunit: Bcep18194_A5975; succinyl-CoA synthetase beta subunit: Bcep18194_A5976.
- Succinate <=> Fumarate. Quinone + Succinate <=> Hydroquinone + Fumarate (R02164, EC 1.3.5.1). Catalysed by succinate dehydrogenase flavoprotein subunit: Bcep18194_B2150; succinate dehydrogenase iron-sulfur subunit: Bcep18194_B2149; succinate dehydrogenase cytochrome b subunit: Bcep18194_B2152; succinate dehydrogenase membrane anchor subunit: Bcep18194_B2151.
- Succinate <=> Succinyl-CoA. Succinyl-CoA + Acetate <=> Acetyl-CoA + Succinate (R10343, EC 2.8.3.18). Catalysed by succinyl-CoA:acetate CoA-transferase: Bcep18194_B1909.
- L-Threonine <=> Glycine. L-Threonine <=> Glycine + Acetaldehyde (R00751, EC 4.1.2.48). Catalysed by threonine aldolase: Bcep18194_B0178.
- L-Threonine <=> 2-Oxobutanoate. L-Threonine <=> 2-Oxobutanoate + Ammonia (R00996, EC 4.3.1.19). Catalysed by threonine dehydratase: Bcep18194_A5257, Bcep18194_A6064; L-serine/L-threonine ammonia-lyase: Bcep18194_A4400.
- Penicillin <=> Penicilloic acid. Penicillin + H2O <=> Penicilloic acid (R06363, EC 3.5.2.6). Catalysed by beta-lactamase class A: Bcep18194_B0762.
- Fe-coproporphyrin III <=> Coproporphyrin III. Fe-coproporphyrin III + 2 H+ <=> Coproporphyrin III + Fe2+ (R11329, EC 4.99.1.9). Catalysed by protoporphyrin/coproporphyrin ferrochelatase: Bcep18194_A3835.
- Aminofructose 6-phosphate <=> Iminoerythrose 4-phosphate. Aminofructose 6-phosphate + D-Ribose 5-phosphate <=> Iminoerythrose 4-phosphate + Sedoheptulose 7-phosphate (R06590, EC 2.2.1.1). Catalysed by transketolase: Bcep18194_A3722.
- AMP <=> ADP. ATP + AMP <=> 2 ADP (R00127, EC 2.7.4.3). Catalysed by adenylate kinase: Bcep18194_A5879.
- IMP <=> 1-(5'-Phosphoribosyl)-5-formamido-4-imidazolecarboxamide. IMP + H2O <=> 1-(5'-Phosphoribosyl)-5-formamido-4-imidazolecarboxamide (R01127, EC 3.5.4.10). Catalysed by phosphoribosylaminoimidazolecarboxamide formyltransferase / IMP cyclohydrolase: Bcep18194_A3777.
- IMP <=> Xanthosine 5'-phosphate. IMP + NAD+ + H2O <=> Xanthosine 5'-phosphate + NADH + H+ (R01130, EC 1.1.1.205). Catalysed by IMP dehydrogenase: Bcep18194_A5301.
- Xanthosine 5'-phosphate <=> Xanthine. Xanthosine 5'-phosphate + Diphosphate <=> Xanthine + 5-Phospho-alpha-D-ribose 1-diphosphate (R02142, EC 2.4.2.8). Catalysed by hypoxanthine phosphoribosyltransferase: Bcep18194_A3674.
- Xanthosine 5'-phosphate <=> Xanthosine. Xanthosine 5'-phosphate + H2O <=> Xanthosine + Orthophosphate (R02719, EC 3.1.3.5). Catalysed by 5'/3'-nucleotidase: Bcep18194_A5124, Bcep18194_B2902.
- Xanthosine <=> Xanthine. Xanthosine + Orthophosphate <=> Xanthine + alpha-D-Ribose 1-phosphate (R02297, EC 2.4.2.1). Catalysed by purine/pyrimidine-nucleoside phosphorylase: Bcep18194_B1300.
- L-Asparagine <=> L-Aspartate. L-Asparagine + H2O <=> L-Aspartate + Ammonia (R00485, EC 3.5.1.1). Catalysed by L-asparaginase: Bcep18194_A5182; L-asparaginase / beta-aspartyl-peptidase: Bcep18194_B1869.
- Sulfate <=> Adenylyl sulfate. ATP + Sulfate <=> Diphosphate + Adenylyl sulfate (R00529, EC 2.7.7.4). Catalysed by bifunctional enzyme CysN/CysC: Bcep18194_A5496; sulfate adenylyltransferase subunit 1: Bcep18194_A5802; sulfate adenylyltransferase subunit 2: Bcep18194_A5495, Bcep18194_A5803.
- L-Asparagine <=> L-Aspartate. ATP + L-Aspartate + L-Glutamine + H2O <=> AMP + Diphosphate + L-Asparagine + L-Glutamate (R00578, EC 6.3.5.4). Catalysed by asparagine synthase (glutamine-hydrolysing): Bcep18194_A5064, Bcep18194_B0858.
- N-Acetylornithine <=> L-Ornithine. N-Acetylornithine + H2O <=> Acetate + L-Ornithine (R00669, EC 3.5.1.16). Catalysed by acetylornithine deacetylase: Bcep18194_A5256, Bcep18194_C6994.
- Ethanol <=> Acetaldehyde. Ethanol + NADP+ <=> Acetaldehyde + NADPH + H+ (R00746, EC 1.1.1.2). Catalysed by alcohol dehydrogenase (NADP+): Bcep18194_A6455.
- Ethanol <=> Acetaldehyde. Ethanol + NAD+ <=> Acetaldehyde + NADH + H+ (R00754, EC 1.1.1.1). Catalysed by S-(hydroxymethyl)glutathione dehydrogenase / alcohol dehydrogenase: Bcep18194_A5935.
- 5-Phosphoribosylamine <=> 5-Phospho-alpha-D-ribose 1-diphosphate. 5-Phosphoribosylamine + Diphosphate + L-Glutamate <=> L-Glutamine + 5-Phospho-alpha-D-ribose 1-diphosphate + H2O (R01072, EC 2.4.2.14). Catalysed by amidophosphoribosyltransferase: Bcep18194_B2118.
- L-Leucine <=> 4-Methyl-2-oxopentanoate. L-Leucine + 2-Oxoglutarate <=> 4-Methyl-2-oxopentanoate + L-Glutamate (R01090, EC 2.6.1.42). Catalysed by branched-chain amino acid aminotransferase: Bcep18194_A5962.
- Butanoyl-CoA <=> Crotonoyl-CoA. Butanoyl-CoA + NAD+ <=> Crotonoyl-CoA + NADH + H+ (R01171, EC 1.3.1.44). Catalysed by enoyl-[acyl-carrier protein] reductase / trans-2-enoyl-CoA reductase (NAD+): Bcep18194_B0197.
- Butanoyl-CoA <=> Crotonoyl-CoA. Butanoyl-CoA + FAD <=> FADH2 + Crotonoyl-CoA (R01175, EC 1.3.8.7). Catalysed by acyl-CoA dehydrogenase: Bcep18194_A4816, Bcep18194_B1805, Bcep18194_B2643, Bcep18194_B3035, Bcep18194_C6743, Bcep18194_C6744, Bcep18194_C7126, Bcep18194_C7184, Bcep18194_C7290, Bcep18194_C7297, Bcep18194_C7425.
- Phenyllactate <=> Phenylpyruvate. Phenyllactate + NAD+ <=> Phenylpyruvate + NADH + H+ (R01370, EC 1.1.1.237). Catalysed by hydroxycarboxylate dehydrogenase B: Bcep18194_B0783.
- Phenyllactate <=> Phenylpyruvate. Phenyllactate + NADP+ <=> Phenylpyruvate + NADPH + H+ (R01371, EC 1.1.1.237). Catalysed by hydroxycarboxylate dehydrogenase B: Bcep18194_B0783.
- alpha-D-Glucose <=> beta-D-Glucose (R01602, EC 5.1.3.3). Catalysed by aldose 1-epimerase: Bcep18194_A3707, Bcep18194_B2372.
- beta-D-Glucose <=> beta-D-Glucose 6-phosphate. ATP + beta-D-Glucose <=> ADP + beta-D-Glucose 6-phosphate (R01600, EC 2.7.1.2). Catalysed by glucokinase: Bcep18194_A4068.
- Apo-[acyl-carrier protein] <=> Acyl-carrier protein. CoA + Apo-[acyl-carrier protein] <=> Adenosine 3',5'-bisphosphate + Acyl-carrier protein (R01625, EC 2.7.8.7). Catalysed by holo-[acyl-carrier protein] synthase: Bcep18194_A4250.
- alpha-D-Glucose <=> alpha-D-Glucose 6-phosphate. ATP + alpha-D-Glucose <=> ADP + alpha-D-Glucose 6-phosphate (R01786, EC 2.7.1.2). Catalysed by glucokinase: Bcep18194_A4068.
- (S)-3-Hydroxybutanoyl-CoA <=> Acetoacetyl-CoA. (S)-3-Hydroxybutanoyl-CoA + NAD+ <=> Acetoacetyl-CoA + NADH + H+ (R01975, EC 1.1.1.35). Catalysed by 3-hydroxyacyl-CoA dehydrogenase / enoyl-CoA hydratase / 3-hydroxybutyryl-CoA epimerase: Bcep18194_C7186.
- N-Acetylornithine <=> N-Acetyl-L-glutamate 5-semialdehyde. N-Acetylornithine + 2-Oxoglutarate <=> N-Acetyl-L-glutamate 5-semialdehyde + L-Glutamate (R02283, EC 2.6.1.11). Catalysed by acetylornithine/N-succinyldiaminopimelate aminotransferase: Bcep18194_A5823.
- Prunasin <=> Mandelonitrile. Prunasin + H2O <=> Mandelonitrile + D-Glucose (R02558, EC 3.2.1.21). Catalysed by beta-glucosidase: Bcep18194_B1822, Bcep18194_C6710.
- (R,R)-Butane-2,3-diol <=> (R)-Acetoin. (R,R)-Butane-2,3-diol + NAD+ <=> (R)-Acetoin + NADH + H+ (R02946, EC 1.1.1.4). Catalysed by (R,R)-butanediol dehydrogenase / meso-butanediol dehydrogenase / diacetyl reductase: Bcep18194_B1325, Bcep18194_B3148, Bcep18194_C7277, Bcep18194_C7304; meso-butanediol dehydrogenase / (S,S)-butanediol dehydrogenase / diacetyl reductase: Bcep18194_A5141.
- Prunasin <=> Amygdalin. Prunasin + D-Glucose <=> Amygdalin + H2O (R02985, EC 3.2.1.21). Catalysed by beta-glucosidase: Bcep18194_B1822, Bcep18194_C6710.
- (S)-3-Hydroxybutanoyl-CoA <=> Crotonoyl-CoA. (S)-3-Hydroxybutanoyl-CoA <=> Crotonoyl-CoA + H2O (R03026, EC 4.2.1.17). Catalysed by enoyl-CoA hydratase: Bcep18194_A3631; 3-hydroxyacyl-CoA dehydrogenase / enoyl-CoA hydratase / 3-hydroxybutyryl-CoA epimerase: Bcep18194_C7186.
- (S)-2-Methylbutanoyl-CoA <=> 2-Methylbut-2-enoyl-CoA. (S)-2-Methylbutanoyl-CoA + Acceptor <=> 2-Methylbut-2-enoyl-CoA + Reduced acceptor (R03172, EC 1.3.8.7). Catalysed by acyl-CoA dehydrogenase: Bcep18194_A4816, Bcep18194_B1805, Bcep18194_B2643, Bcep18194_B3035, Bcep18194_C6743, Bcep18194_C6744, Bcep18194_C7126, Bcep18194_C7184, Bcep18194_C7290, Bcep18194_C7297, Bcep18194_C7425.
- Links (S)-2-Methylbutanoyl-CoA and CoA. (S)-2-Methylbutanoyl-CoA + Enzyme N6-(dihydrolipoyl)lysine <=> CoA + [Dihydrolipoyllysine-residue (2-methylpropanoyl)transferase] S-(2-methylbutanoyl)dihydrolipoyllysine (R03174, EC 2.3.1.168). Catalysed by 2-oxoisovalerate dehydrogenase E2 component (dihydrolipoyl transacylase): Bcep18194_A4362.
- (R)-3-(4-Hydroxyphenyl)lactate <=> 3-(4-Hydroxyphenyl)pyruvate. (R)-3-(4-Hydroxyphenyl)lactate + NAD+ <=> 3-(4-Hydroxyphenyl)pyruvate + NADH + H+ (R03337, EC 1.1.1.237). Catalysed by hydroxycarboxylate dehydrogenase B: Bcep18194_B0783.
- (R)-3-(4-Hydroxyphenyl)lactate <=> 3-(4-Hydroxyphenyl)pyruvate. (R)-3-(4-Hydroxyphenyl)lactate + NADP+ <=> 3-(4-Hydroxyphenyl)pyruvate + NADPH + H+ (R03339, EC 1.1.1.237). Catalysed by hydroxycarboxylate dehydrogenase B: Bcep18194_B0783.
- (S,S)-Butane-2,3-diol <=> (S)-Acetoin. (S,S)-Butane-2,3-diol + NAD+ <=> (S)-Acetoin + NADH + H+ (R03707, EC 1.1.1.76). Catalysed by meso-butanediol dehydrogenase / (S,S)-butanediol dehydrogenase / diacetyl reductase: Bcep18194_A5141.
- 5-Phosphoribosylamine <=> 5'-Phosphoribosylglycinamide. ATP + 5-Phosphoribosylamine + Glycine <=> ADP + Orthophosphate + 5'-Phosphoribosylglycinamide (R04144, EC 6.3.4.13). Catalysed by phosphoribosylamine---glycine ligase: Bcep18194_A5622.
- 5'-Phosphoribosylglycinamide <=> 5'-Phosphoribosyl-N-formylglycinamide. 10-Formyltetrahydrofolate + 5'-Phosphoribosylglycinamide <=> Tetrahydrofolate + 5'-Phosphoribosyl-N-formylglycinamide (R04325, EC 2.1.2.2). Catalysed by phosphoribosylglycinamide formyltransferase 1: Bcep18194_A5842.
- 5'-Phosphoribosyl-N-formylglycinamide <=> 2-(Formamido)-N1-(5'-phosphoribosyl)acetamidine. ATP + 5'-Phosphoribosyl-N-formylglycinamide + L-Glutamine + H2O <=> ADP + Orthophosphate + 2-(Formamido)-N1-(5'-phosphoribosyl)acetamidine + L-Glutamate (R04463, EC 6.3.5.3). Catalysed by phosphoribosylformylglycinamidine synthase: Bcep18194_A5215.
- 2-(Formamido)-N1-(5'-phosphoribosyl)acetamidine <=> Aminoimidazole ribotide. ATP + 2-(Formamido)-N1-(5'-phosphoribosyl)acetamidine <=> ADP + Orthophosphate + Aminoimidazole ribotide (R04208, EC 6.3.3.1). Catalysed by phosphoribosylformylglycinamidine cyclo-ligase: Bcep18194_A3848.
- Aminoimidazole ribotide <=> 5-Carboxyamino-1-(5-phospho-D-ribosyl)imidazole. ATP + Aminoimidazole ribotide + HCO3- <=> ADP + Orthophosphate + 5-Carboxyamino-1-(5-phospho-D-ribosyl)imidazole (R07404, EC 6.3.4.18). Catalysed by 5-(carboxyamino)imidazole ribonucleotide synthase: Bcep18194_A5954.
- 5-Carboxyamino-1-(5-phospho-D-ribosyl)imidazole <=> 1-(5-Phospho-D-ribosyl)-5-amino-4-imidazolecarboxylate (R07405, EC 5.4.99.18). Catalysed by 5-(carboxyamino)imidazole ribonucleotide mutase: Bcep18194_A5955.
- 1-(5-Phospho-D-ribosyl)-5-amino-4-imidazolecarboxylate <=> 1-(5'-Phosphoribosyl)-5-amino-4-(N-succinocarboxamide)-imidazole. ATP + 1-(5-Phospho-D-ribosyl)-5-amino-4-imidazolecarboxylate + L-Aspartate <=> ADP + Orthophosphate + 1-(5'-Phosphoribosyl)-5-amino-4-(N-succinocarboxamide)-imidazole (R04591, EC 6.3.2.6). Catalysed by phosphoribosylaminoimidazole-succinocarboxamide synthase: Bcep18194_A5956.
- 1-(5'-Phosphoribosyl)-5-amino-4-(N-succinocarboxamide)-imidazole <=> 1-(5'-Phosphoribosyl)-5-amino-4-imidazolecarboxamide. 1-(5'-Phosphoribosyl)-5-amino-4-(N-succinocarboxamide)-imidazole <=> Fumarate + 1-(5'-Phosphoribosyl)-5-amino-4-imidazolecarboxamide (R04559, EC 4.3.2.2). Catalysed by adenylosuccinate lyase: Bcep18194_A3752.
- 1-(5'-Phosphoribosyl)-5-amino-4-imidazolecarboxamide <=> 1-(5'-Phosphoribosyl)-5-formamido-4-imidazolecarboxamide. 10-Formyltetrahydrofolate + 1-(5'-Phosphoribosyl)-5-amino-4-imidazolecarboxamide <=> Tetrahydrofolate + 1-(5'-Phosphoribosyl)-5-formamido-4-imidazolecarboxamide (R04560, EC 2.1.2.3). Catalysed by phosphoribosylaminoimidazolecarboxamide formyltransferase / IMP cyclohydrolase: Bcep18194_A3777.
- 5'-Phosphoribosylglycinamide <=> 5'-Phosphoribosyl-N-formylglycinamide. Formate + ATP + 5'-Phosphoribosylglycinamide <=> ADP + Orthophosphate + 5'-Phosphoribosyl-N-formylglycinamide (R06974, EC 6.3.1.21). Catalysed by phosphoribosylglycinamide formyltransferase 2: Bcep18194_A5661.
- (2S,3S)-3-Hydroxy-2-methylbutanoyl-CoA <=> 2-Methylacetoacetyl-CoA. (2S,3S)-3-Hydroxy-2-methylbutanoyl-CoA + NAD+ <=> 2-Methylacetoacetyl-CoA + NADH + H+ (R04203, EC 1.1.1.35). Catalysed by 3-hydroxyacyl-CoA dehydrogenase / enoyl-CoA hydratase / 3-hydroxybutyryl-CoA epimerase: Bcep18194_C7186.
- (2S,3S)-3-Hydroxy-2-methylbutanoyl-CoA <=> 2-Methylbut-2-enoyl-CoA. (2S,3S)-3-Hydroxy-2-methylbutanoyl-CoA <=> 2-Methylbut-2-enoyl-CoA + H2O (R04204, EC 4.2.1.17). Catalysed by enoyl-CoA hydratase: Bcep18194_A3631; 3-hydroxyacyl-CoA dehydrogenase / enoyl-CoA hydratase / 3-hydroxybutyryl-CoA epimerase: Bcep18194_C7186.
- 2-Octaprenyl-6-methoxy-1,4-benzoquinone <=> 2-Octaprenyl-3-methyl-6-methoxy-1,4-benzoquinone. 2-Octaprenyl-6-methoxy-1,4-benzoquinone + S-Adenosyl-L-methionine <=> 2-Octaprenyl-3-methyl-6-methoxy-1,4-benzoquinone + S-Adenosyl-L-homocysteine (R04990). Catalysed by demethylmenaquinone methyltransferase / 2-methoxy-6-polyprenyl-1,4-benzoquinol methylase: Bcep18194_A6059.
- 2-Octaprenyl-3-methyl-5-hydroxy-6-methoxy-1,4-benzoquinone <=> Ubiquinone-8. 2-Octaprenyl-3-methyl-5-hydroxy-6-methoxy-1,4-benzoquinone + S-Adenosyl-L-methionine <=> Ubiquinone-8 + S-Adenosyl-L-homocysteine (R05614, EC 2.1.1.64). Catalysed by 2-polyprenyl-6-hydroxyphenyl methylase / 3-demethylubiquinone-9 3-methyltransferase: Bcep18194_A4151.
- Diplopterol <=> Squalene. Squalene + H2O <=> Diplopterol (R07323, EC 4.2.1.129). Catalysed by squalene-hopene/tetraprenyl-beta-curcumene cyclase: Bcep18194_B0019, Bcep18194_C7519.
- Ethanol <=> Acetaldehyde. Ethanol + Ubiquinone <=> Acetaldehyde + Ubiquinol (R09479, EC 1.1.5.5). Catalysed by alcohol dehydrogenase (quinone), cytochrome c subunit: Bcep18194_B1601, Bcep18194_B1792.
- meso-2,3-Butanediol <=> (S)-Acetoin. meso-2,3-Butanediol + NAD+ <=> (S)-Acetoin + NADH + H+ (R10504, EC 1.1.1.-). Catalysed by (R,R)-butanediol dehydrogenase / meso-butanediol dehydrogenase / diacetyl reductase: Bcep18194_B1325, Bcep18194_B3148, Bcep18194_C7277, Bcep18194_C7304.
- meso-2,3-Butanediol <=> (R)-Acetoin. meso-2,3-Butanediol + NAD+ <=> (R)-Acetoin + NADH + H+ (R10505, EC 1.1.1.-). Catalysed by meso-butanediol dehydrogenase / (S,S)-butanediol dehydrogenase / diacetyl reductase: Bcep18194_A5141.
- UDP-glucose <=> D-Glucose 1-phosphate. UTP + D-Glucose 1-phosphate <=> Diphosphate + UDP-glucose (R00289, EC 2.7.7.9). Catalysed by UTP--glucose-1-phosphate uridylyltransferase: Bcep18194_A4584, Bcep18194_B2109, Bcep18194_C7385.
- D-Fructose <=> D-Fructose 6-phosphate. ATP + D-Fructose <=> ADP + D-Fructose 6-phosphate (R00760, EC 2.7.1.4). Catalysed by fructokinase: Bcep18194_A4680, Bcep18194_A5928, Bcep18194_A6323.
- Sucrose <=> D-Fructose. Sucrose + H2O <=> D-Fructose + D-Glucose (R00801, EC 3.2.1.20). Catalysed by alpha-glucosidase: Bcep18194_B1872.
- UDP-glucose <=> alpha,alpha'-Trehalose 6-phosphate. UDP-glucose + alpha-D-Glucose 6-phosphate <=> UDP + alpha,alpha'-Trehalose 6-phosphate (R02737, EC 2.4.1.15). Catalysed by trehalose 6-phosphate synthase: Bcep18194_A4270, Bcep18194_A5719, Bcep18194_B1522.
- alpha,alpha'-Trehalose 6-phosphate <=> alpha,alpha-Trehalose. alpha,alpha'-Trehalose 6-phosphate + H2O <=> alpha,alpha-Trehalose + Orthophosphate (R02778, EC 3.1.3.12). Catalysed by trehalose 6-phosphate phosphatase: Bcep18194_A4269.
- (S)-3-Methyl-2-oxopentanoic acid + Enzyme N6-(lipoyl)lysine <=> [Dihydrolipoyllysine-residue (2-methylpropanoyl)transferase] S-(2-methylbutanoyl)dihydrolipoyllysine + CO2 (R04225, EC 1.2.4.4). Catalysed by 2-oxoisovalerate dehydrogenase E1 component subunit alpha: Bcep18194_A4360; 2-oxoisovalerate dehydrogenase E1 component subunit beta: Bcep18194_A4361.
- Prephytoene diphosphate <=> all-trans-Phytoene + Diphosphate (R07270, EC 2.5.1.32). Catalysed by 15-cis-phytoene synthase: Bcep18194_A5245.
- Enzyme N6-(dihydrolipoyl)lysine + NAD+ <=> Enzyme N6-(lipoyl)lysine + NADH + H+ (R07618, EC 1.8.1.4). Catalysed by dihydrolipoyl dehydrogenase: Bcep18194_A4363, Bcep18194_A4651, Bcep18194_A5441.

Other genes on the map:
- Bcep18194_A4232: phosphate:acyl-[acyl carrier protein] acyltransferase [K03621; EC 2.3.1.274]
- Bcep18194_A5929: Short-chain dehydrogenase/reductase SDR [K08261; EC 1.1.99.21, 1.1.99.22]
- Bcep18194_A4789: Lysine/ornithine N-monooxygenase [K10531; EC 1.14.13.195, 1.14.13.196]
- Bcep18194_A4757: Nitrilase/cyanide hydratase and apolipoprotein N-acyltransferase [K12251; EC 3.5.1.53]
- Bcep18194_B2777: Peptidase C45, acyl-coenzyme A/6-aminopenicillanic acid acyl-transferase [K19200]

Modules complete in this genome:
- Valine/isoleucine biosynthesis, pyruvate => valine / 2-oxobutanoate => isoleucine (M00019)
- Cysteine biosynthesis, serine => cysteine (M00021)
- Shikimate pathway, phosphoenolpyruvate + erythrose-4P => chorismate (M00022)
- Tryptophan biosynthesis, chorismate => tryptophan (M00023)
- Phenylalanine biosynthesis, chorismate => phenylpyruvate => phenylalanine (M00024)
- Riboflavin biosynthesis, plants and bacteria, GTP => riboflavin/FMN/FAD (M00125)
- Histidine biosynthesis, PRPP => histidine (M00026)
- Glyoxylate cycle (M00012)
- Ubiquinone biosynthesis, prokaryotes, chorismate (+ polyprenyl-PP) => ubiquinol (M00117)
- Pantothenate biosynthesis, valine/L-aspartate => pantothenate (M00119)
- Threonine biosynthesis, aspartate => homoserine => threonine (M00018)
- Heme biosynthesis, plants and bacteria, glutamate => heme (M00121)
- Leucine biosynthesis, 2-oxoisovalerate => 2-oxoisocaproate (M00432)
- Pyrrolnitrin biosynthesis, tryptophan => pyrrolnitrin (M00790)
- dTDP-L-Rha biosynthesis, Glc-1P => dTDP-L-Rha (M00793)
